Pathway: Butanoate metabolism - Helicobacter pylori Puno120
KEGG pathway hep00650
Organism: Helicobacter pylori Puno120 (Prokaryotes > Bacteria > Campylobacterota > Helicobacter)
Projected from a reference pathway through KEGG orthologs, so not all of it need apply to this organism.
Class: Metabolism > Carbohydrate metabolism

[Reactions]
  Acetyl-CoA <=> Acetoacetyl-CoA. 2 Acetyl-CoA <=> CoA + Acetoacetyl-CoA (R00238, EC 2.3.1.9). Catalysed by acetyl-CoA C-acetyltransferase: HPPN120_03270.
  Acetoacetate <=> Acetoacetyl-CoA. Succinyl-CoA + Acetoacetate <=> Succinate + Acetoacetyl-CoA (R00410, EC 2.8.3.5). Catalysed by 3-oxoacid CoA-transferase subunit A: HPPN120_03265; 3-oxoacid CoA-transferase subunit B: HPPN120_03260.
  Succinate <=> Fumarate. Quinone + Succinate <=> Hydroquinone + Fumarate (R02164, EC 1.3.5.1). Catalysed by succinate dehydrogenase flavoprotein subunit: HPPN120_00975; succinate dehydrogenase iron-sulfur subunit: frdB (HPPN120_00970); succinate dehydrogenase subunit C: HPPN120_00980.
  Pyruvate => Acetyl-CoA. 2 Reduced ferredoxin + Acetyl-CoA + CO2 + 2 H+ <=> 2 Oxidized ferredoxin + Pyruvate + CoA (R01196, EC 1.2.7.1, 1.2.7.11). Catalysed by pyruvate ferredoxin oxidoreductase alpha subunit: porA (HPPN120_05390); pyruvate ferredoxin oxidoreductase beta subunit: HPPN120_05395; pyruvate ferredoxin oxidoreductase delta subunit: porD (HPPN120_05385); pyruvate ferredoxin oxidoreductase gamma subunit: HPPN120_05380; 2-oxoglutarate/2-oxoacid ferredoxin oxidoreductase subunit alpha: oorA (HPPN120_02905); 2-oxoglutarate/2-oxoacid ferredoxin oxidoreductase subunit beta: oorB (HPPN120_02910).
